# Fluorobenzoate degradation - Escherichia coli O152:H28 SE11 (commensal)
KEGG pathway ecy00364
Organism: Escherichia coli O152:H28 SE11 (commensal) (Prokaryotes > Bacteria > Enterobacteria > Escherichia)
Derived from the reference map by orthology, which does not show that the pathway is active here.
Class: Metabolism > Xenobiotics biodegradation and metabolism

## Reactions
5-Fluoromuconolactone => 2-Maleylacetate. 5-Fluoromuconolactone + H2O <=> 2-Maleylacetate + Hydrofluoric acid (R08120, EC 3.1.1.45). Catalysed by carboxymethylenebutenolidase: ECSE_3284, ECSE_4118.
4-Fluoromuconolactone => 2-Maleylacetate. 4-Fluoromuconolactone + H2O <=> 2-Maleylacetate + Hydrofluoric acid (R08121, EC 3.1.1.45). Catalysed by carboxymethylenebutenolidase: ECSE_3284, ECSE_4118.

## Compounds on the reference map, across all species
Catechol; 2-Maleylacetate; 2-Chlorobenzoate; 2-Fluorobenzoate; 3-Fluorobenzoate; 4-Chlorobenzoate; 4-Fluorobenzoate; 4-Fluorobenzoyl-CoA; 4-Hydroxybenzoyl-CoA; 3,5-Dibromo-4-hydroxybenzoate; Bromoxynil; 4-Chlorobenzoyl-CoA; 2,4-Dichlorobenzoate; 2,4-Dichlorobenzoyl-CoA; Fluorobenzene; 3,5-Dibromo-4-hydroxybenzamide; 2,6-Dibromophenol; 2,6-Dibromohydroquinone; 2-Bromomaleylacetate; 3-Fluorocatechol; 4-Fluorocatechol; 3-Fluoro-cis,cis-muconate; 2-Fluoro-cis,cis-muconate; 4-Fluoromuconolactone; 5-Fluoromuconolactone; 3-Fluorocyclohexadiene-cis,cis-1,2-diol-1-carboxylate; 5-Fluorocyclohexadiene-cis,cis-1,2-diol-1-carboxylate; 4-Fluorocyclohexadiene-cis,cis-1,2-diol-1-carboxylate; 6-Fluorocyclohexadiene-cis,cis-1,2-diol-1-carboxylate; 2-Fluorocyclohexadiene-cis,cis-1,2-diol-1-carboxylate; 4-Fluorocyclohexadiene-cis,cis-1,2-diol; 1-Fluorocyclohexadiene-cis,cis-1,2-diol

## Related pathways
Benzoate degradation; Dioxin degradation
